Histidine metabolism in Acinetobacter baumannii NIPH 80
Subsystem of AGORA2 Acinetobacter baumannii NIPH 80, a genome-scale metabolic model of Acinetobacter baumannii NIPH 80, version 2.01. It holds 17 reactions and 20 genes.

1. ATP phosphoribosyltransferase (ATPPRT), EC 2.4.2.17
   ATP + 5-Phospho-alpha-D-ribose 1-diphosphate -> Diphosphate + 1-(5-Phosphoribosyl)-ATP  (cytosol)
   Genes: 1217629.3.2900_2.peg or 1217629.3.3414_1.peg

2. phosphoribosyl-ATP pyrophosphatase (PRATPP), EC 3.6.1.31
   Water + 1-(5-Phosphoribosyl)-ATP -> proton + Diphosphate + 1-(5-Phosphoribosyl)-AMP  (cytosol)
   Genes: 1217629.3.3693_5_4.peg

3. phosphoribosyl-AMP cyclohydrolase (PRAMPC), EC 3.5.4.19
   Water + 1-(5-Phosphoribosyl)-AMP -> 1-(5-Phosphoribosyl)-5-[(5-phosphoribosylamino)methylideneamino]imidazole-4-carboxamide  (cytosol)
   Genes: 1217629.3.3693_5_4.peg

4. 1-(5-phosphoribosyl)-5-[(5-phosphoribosylamino)methylideneamino)imidazole-4-carboxamide isomerase (PRMICI), EC 5.3.1.16
   1-(5-Phosphoribosyl)-5-[(5-phosphoribosylamino)methylideneamino]imidazole-4-carboxamide <-> 5-[(5-phospho-1-deoxyribulos-1-ylamino)methylideneamino]-1-(5-phosphoribosyl)imidazole-4-carboxamide  (cytosol)
   Genes: 1217629.3.236_6.peg

5. Imidazole-glycerol-3-phosphate synthase (IG3PS), EC 2.4.2.-
   L-glutamine + 5-[(5-phospho-1-deoxyribulos-1-ylamino)methylideneamino]-1-(5-phosphoribosyl)imidazole-4-carboxamide -> 5-Amino-1-(5-Phospho-D-ribosyl)imidazole-4-carboxamide + D-erythro-1-(Imidazol-4-yl)glycerol 3-phosphate + L-glutamate + proton  (cytosol)
   Genes: 1217629.3.239_7.peg

6. imidazoleglycerol-phosphate dehydratase (IGPDH), EC 4.2.1.19
   D-erythro-1-(Imidazol-4-yl)glycerol 3-phosphate -> Water + 3-(Imidazol-4-yl)-2-oxopropyl phosphate  (cytosol)
   Genes: 1217629.3.240_8.peg

7. Histidinol-phosphate aminotransferase (EC 2.6.1.9) (HSTPTr)
   2-Oxoglutarate + L-Histidinol phosphate <-> L-glutamate + 3-(Imidazol-4-yl)-2-oxopropyl phosphate  (cytosol)
   Genes: 1217629.3.3412_9.peg

8. histidinol-phosphatase (HISTP), EC 3.1.3.15
   Water + L-Histidinol phosphate -> L-Histidinol + hydrogenphosphate  (cytosol)

9. histidinol dehydrogenase (HISTD), EC 1.1.1.23
   Water + L-Histidinol + 2 Nicotinamide adenine dinucleotide -> 3 proton + L-histidine + 2 Nicotinamide adenine dinucleotide - reduced  (cytosol)
   Genes: 1217629.3.3413_15.peg

10. Histidase (HISD), EC 4.3.1.3
   L-histidine -> Ammonium + Urocanate  (cytosol)
   Genes: F913_RS05115

11. Urocanase (URCN), EC 4.2.1.49
   Water + Urocanate -> 4-Imidazolone-5-propanoate  (cytosol)
   Genes: F913_RS05110

12. Imidazolonepropionase (IZPN), EC 3.5.2.7
   4-Imidazolone-5-propanoate + Water -> N-Formimidoyl-L-glutamate + proton  (cytosol)
   Genes: F913_RS05125

13. formimidoylglutamase (FGLU), EC 3.5.3.8
   N-Formimidoyl-L-glutamate + Water + proton -> Formamide + L-glutamate  (cytosol)
   Genes: F913_RS05130

14. L-histidinol:NAD+ oxidoreductase (HISTDOX)
   L-Histidinol + Nicotinamide adenine dinucleotide <-> proton + L-Histidinal + Nicotinamide adenine dinucleotide - reduced  (cytosol)
   Genes: F913_RS21455

15. L-histidinal:NAD+ oxidoreductase (HISTLOX)
   Water + L-Histidinal + Nicotinamide adenine dinucleotide -> 2 proton + L-histidine + Nicotinamide adenine dinucleotide - reduced  (cytosol)
   Genes: F913_RS21455

16. Imidazole Acetaldeyde Dehydrogenase (IMACTD), EC 1.2.1.3
   Water + imidazole-4-acetaldehyde + Nicotinamide adenine dinucleotide -> 2 proton + imidazol-4-ylacetate + Nicotinamide adenine dinucleotide - reduced  (cytosol)
   Genes: F913_RS12075 or F913_RS18050 or F913_RS22340 or F913_RS20195 or F913_RS19460 or F913_RS13910

17. iad[c] amidohydrolase (INHINDH), EC 3.5.1.4
   Water + Indole-3-acetamide -> indole-3-acetate + Ammonium  (cytosol)
   Genes: F913_RS14370